Cardiolipin Biosynthesis CL(22:6(4Z,7Z,10Z,13Z,16Z,19Z)/18:1(11Z)/22:6(4Z,7Z,10Z,13Z,16Z,19Z)/18:2(9Z,12Z)) (SMP0080382, PW081398)

Organism: Bos taurus
Category: Metabolic

Reactions and transport
1. NADH + Dihydroxyacetone phosphate + Hydrogen Ion => NAD + Glycerol 3-phosphate; catalysed by Glycerol-3-phosphate dehydrogenase [NAD(+)], cytoplasmic (GPD1)
2. Docosahexaenoyl-CoA + Glycerol 3-phosphate => Coenzyme A + LPA(22:6(4Z,7Z,10Z,13Z,16Z,19Z)/0:0); catalysed by Dihydroxyacetone phosphate acyltransferase (GNPAT)
3. LPA(22:6(4Z,7Z,10Z,13Z,16Z,19Z)/0:0) + cis-Vaccenoyl-CoA => Coenzyme A + PA(22:6(4Z,7Z,10Z,13Z,16Z,19Z)/18:1(11Z)); catalysed by 1-acyl-sn-glycerol-3-phosphate acyltransferase delta (AGPAT4)
4. Transport: PA(22:6(4Z,7Z,10Z,13Z,16Z,19Z)/18:1(11Z)) [Mitochondrial Outer Membrane] => PA(22:6(4Z,7Z,10Z,13Z,16Z,19Z)/18:1(11Z)) [Mitochondrial Inner Membrane]
5. Cytidine triphosphate + PA(22:6(4Z,7Z,10Z,13Z,16Z,19Z)/18:1(11Z)) => CDP-DG(22:6(4Z,7Z,10Z,13Z,16Z,19Z)/18:1(11Z)) + Pyrophosphate; catalysed by Phosphatidate cytidylyltransferase 2 (CDS2); EC 2.7.7.41
6. CDP-DG(22:6(4Z,7Z,10Z,13Z,16Z,19Z)/18:1(11Z)) + Glycerol 3-phosphate => PGP(22:6(4Z,7Z,10Z,13Z,16Z,19Z)/18:1(11Z)) + Cytidine monophosphate; catalysed by CDP-diacylglycerol--glycerol-3-phosphate 3-phosphatidyltransferase, mitochondrial (PGS1); EC 2.7.8.5
7. PGP(22:6(4Z,7Z,10Z,13Z,16Z,19Z)/18:1(11Z)) + Water => PG(22:6(4Z,7Z,10Z,13Z,16Z,19Z)/18:1(11Z)) + Phosphate; catalysed by Protein tyrosine phosphatase, mitochondrial 1 (PTPMT1)
8. CDP-DG(22:6(4Z,7Z,10Z,13Z,16Z,19Z)/18:2(9Z,12Z)) + PG(22:6(4Z,7Z,10Z,13Z,16Z,19Z)/18:1(11Z)) => Cytidine monophosphate + CL(22:6(4Z,7Z,10Z,13Z,16Z,19Z)/18:1(11Z)/22:6(4Z,7Z,10Z,13Z,16Z,19Z)/18:2(9Z,12Z)); catalysed by CRLS1 protein (CRLS1)

Linked pathways
Glycolysis via Dihydroxyacetone phosphate

Proteins
Glycerol-3-phosphate dehydrogenase [NAD(+)], cytoplasmic (GPD1, Q5EA88); Phosphatidate cytidylyltransferase 2 (CDS2, A0JNC1); Dihydroxyacetone phosphate acyltransferase (GNPAT, A4IF87); CDP-diacylglycerol--glycerol-3-phosphate 3-phosphatidyltransferase, mitochondrial (PGS1, Q2KJ28); CRLS1 protein (CRLS1, A5PJS7); Protein tyrosine phosphatase, mitochondrial 1 (PTPMT1, Q2NKZ7); 1-acyl-sn-glycerol-3-phosphate acyltransferase delta (AGPAT4, Q5E9R2)

Metabolites
CDP-DG(22:6(4Z,7Z,10Z,13Z,16Z,19Z)/18:1(11Z)); CDP-DG(22:6(4Z,7Z,10Z,13Z,16Z,19Z)/18:2(9Z,12Z)); CL(22:6(4Z,7Z,10Z,13Z,16Z,19Z)/18:1(11Z)/22:6(4Z,7Z,10Z,13Z,16Z,19Z)/18:2(9Z,12Z)); Coenzyme A; Cytidine monophosphate; Cytidine triphosphate; Dihydroxyacetone phosphate; Docosahexaenoyl-CoA; Glycerol 3-phosphate; Hydrogen Ion; LPA(22:6(4Z,7Z,10Z,13Z,16Z,19Z)/0:0); NAD; NADH; PA(22:6(4Z,7Z,10Z,13Z,16Z,19Z)/18:1(11Z)); PG(22:6(4Z,7Z,10Z,13Z,16Z,19Z)/18:1(11Z)); PGP(22:6(4Z,7Z,10Z,13Z,16Z,19Z)/18:1(11Z)); Phosphate; Pyrophosphate; Water; cis-Vaccenoyl-CoA

Description
Cardiolipin (CL) is an important component of the inner mitochondrial membrane where it constitutes about 20% of the total lipid composition. It is essential for the optimal function of numerous enzymes that are involved in mitochondrial energy metabolism. (Wikipedia) Cardiolipin biosynthesis occurs mainly in the mitochondria, but there also exists an alternative synthesis route for CDP-diacylglycerol that takes place in the endoplasmic reticulum. This second route may supplement this pathway. All membrane-localized enzymes are coloured dark green in the image. First, dihydroxyacetone phosphate (or glycerone phosphate) from glycolysis is used by the cytosolic enzyme glycerol-3-phosphate dehydrogenase [NAD(+)] to synthesize sn-glycerol 3-phosphate. Second, the mitochondrial outer membrane enzyme glycerol-3-phosphate acyltransferase esterifies an acyl-group to the sn-1 position of sn-glycerol 3-phosphate to form 1-acyl-sn-glycerol 3-phosphate (lysophosphatidic acid or LPA). Third, the enzyme 1-acyl-sn-glycerol-3-phosphate acyltransferase converts LPA into phosphatidic acid (PA or 1,2-diacyl-sn-glycerol 3-phosphate) by esterifying an acyl-group to the sn-2 position of the glycerol backbone. PA is then transferred to the inner mitochondrial membrane to continue cardiolipin synthesis. Fourth, magnesium-dependent phosphatidate cytidylyltransferase catalyzes the conversion of PA into CDP-diacylglycerol. Fifth, CDP-diacylglycerol--glycerol-3-phosphate 3-phosphatidyltransferase synthesizes phosphatidylglycerophosphate (PGP). Sixth, phosphatidylglycerophosphatase and protein-tyrosine phosphatase dephosphorylates PGP to form phosphatidylglycerol (PG). Last, cardiolipin synthase catalyzes the synthesis of cardiolipin by transferring a phosphatidyl group from a second CDP-diacylglycerol to PG. It requires a divalent metal cation cofactor.